A KEGG organism pathway
Organism: Halorubrum sp. PV6 (Prokaryotes > Archaea > Methanobacteriota > Halorubrum)
Projected from a reference pathway through KEGG orthologs, so not all of it need apply to this organism.
Only part of this genome's gene assignments is listed here. (part 3 of 5)

## Reaction sequence 38 (genes listed for only part of it)
* Alternative to steps 3-4: Adenosyl cobyrinate hexaamide <=> Adenosyl cobinamide phosphate. Adenosyl cobyrinate hexaamide + D-1-Aminopropan-2-ol O-phosphate + ATP <=> Adenosyl cobinamide phosphate + ADP + Orthophosphate (R06529, EC 6.3.1.10). Catalysed by adenosylcobinamide-phosphate synthase: DOS48_01120.
Step 5: Adenosyl cobinamide phosphate <=> Adenosine-GDP-cobinamide. Adenosyl cobinamide phosphate + GTP <=> Adenosine-GDP-cobinamide + Diphosphate (R05222, EC 2.7.7.62). Catalysed by adenosylcobinamide-phosphate guanylyltransferase: DOS48_01130.
Step 6: New starting compound: Dimethylbenzimidazole <=> N1-(5-Phospho-alpha-D-ribosyl)-5,6-dimethylbenzimidazole. Reaction R04148.
Step 7: N1-(5-Phospho-alpha-D-ribosyl)-5,6-dimethylbenzimidazole <=> alpha-Ribazole. Reaction R04594.
Step 8: Adenosine-GDP-cobinamide + alpha-Ribazole <=> Cobamide coenzyme. Cobamide coenzyme + GMP <=> Adenosine-GDP-cobinamide + alpha-Ribazole (R05223, EC 2.7.8.26). Catalysed by adenosylcobinamide-GDP ribazoletransferase: cobS (DOS48_01125).

## Reaction sequence 39 (genes listed for only part of it)
Step 1: Phosphoenolpyruvate + D-Erythrose 4-phosphate <=> 2-Dehydro-3-deoxy-D-arabino-heptonate 7-phosphate. Reaction R01826.
Step 2: 2-Dehydro-3-deoxy-D-arabino-heptonate 7-phosphate <=> 3-Dehydroquinate. Reaction R03083.
Step 3: 3-Dehydroquinate <=> 3-Dehydroshikimate. 3-Dehydroquinate <=> 3-Dehydroshikimate + H2O (R03084, EC 4.2.1.10). Catalysed by 3-dehydroquinate dehydratase I: DOS48_02855.
Step 4: 3-Dehydroshikimate <=> Shikimate. Shikimate + NADP+ <=> 3-Dehydroshikimate + NADPH + H+ (R02413, EC 1.1.1.25). Catalysed by shikimate dehydrogenase: DOS48_02405.
Step 5: Shikimate <=> Shikimate 3-phosphate. ATP + Shikimate <=> ADP + Shikimate 3-phosphate (R02412, EC 2.7.1.71). Catalysed by shikimate kinase: DOS48_09030.
Step 6: Shikimate 3-phosphate <=> 5-O-(1-Carboxyvinyl)-3-phosphoshikimate. Phosphoenolpyruvate + Shikimate 3-phosphate <=> Orthophosphate + 5-O-(1-Carboxyvinyl)-3-phosphoshikimate (R03460, EC 2.5.1.19). Catalysed by 3-phosphoshikimate 1-carboxyvinyltransferase: aroA (DOS48_03255).
Step 7: 5-O-(1-Carboxyvinyl)-3-phosphoshikimate <=> Chorismate. 5-O-(1-Carboxyvinyl)-3-phosphoshikimate <=> Chorismate + Orthophosphate (R01714, EC 4.2.3.5). Catalysed by chorismate synthase: DOS48_04865.

## Reaction sequence 40 (genes listed for only part of it)
Step 1: GTP <=> 2,5-Diamino-6-(5-phospho-D-ribosylamino)pyrimidin-4(3H)-one. Reaction R00425.
Step 2: 2,5-Diamino-6-(5-phospho-D-ribosylamino)pyrimidin-4(3H)-one => 2,5-Diamino-6-(5-phospho-D-ribitylamino)pyrimidin-4(3H)-one. 2,5-Diamino-6-(5-phospho-D-ribosylamino)pyrimidin-4(3H)-one + NADH + H+ <=> 2,5-Diamino-6-(5-phospho-D-ribitylamino)pyrimidin-4(3H)-one + NAD+ (R09375, EC 1.1.1.302). Catalysed by 2,5-diamino-6-(ribosylamino)-4(3H)-pyrimidinone 5'-phosphate reductase: DOS48_02425. Alternatively: 2,5-Diamino-6-(5-phospho-D-ribosylamino)pyrimidin-4(3H)-one + NADPH + H+ <=> 2,5-Diamino-6-(5-phospho-D-ribitylamino)pyrimidin-4(3H)-one + NADP+ (R09376, EC 1.1.1.302). Catalysed by 2,5-diamino-6-(ribosylamino)-4(3H)-pyrimidinone 5'-phosphate reductase: DOS48_02425.
Step 3: 2,5-Diamino-6-(5-phospho-D-ribitylamino)pyrimidin-4(3H)-one <=> 5-Amino-6-(5'-phospho-D-ribitylamino)uracil. Reaction R09377.
Step 4: 5-Amino-6-(5'-phospho-D-ribitylamino)uracil <=> 5-Amino-6-(1-D-ribitylamino)uracil. Reaction R07280.
Step 5: New starting compound: D-Ribulose 5-phosphate <=> L-3,4-Dihydroxybutan-2-one 4-phosphate. D-Ribulose 5-phosphate <=> L-3,4-Dihydroxybutan-2-one 4-phosphate + Formate (R07281, EC 4.1.99.12). Catalysed by 3,4-dihydroxy 2-butanone 4-phosphate synthase: ribB (DOS48_01340).
Step 6: 5-Amino-6-(1-D-ribitylamino)uracil + L-3,4-Dihydroxybutan-2-one 4-phosphate <=> 6,7-Dimethyl-8-(D-ribityl)lumazine. 5-Amino-6-(1-D-ribitylamino)uracil + L-3,4-Dihydroxybutan-2-one 4-phosphate <=> 6,7-Dimethyl-8-(D-ribityl)lumazine + 2 H2O + Orthophosphate (R04457, EC 2.5.1.78). Catalysed by 6,7-dimethyl-8-ribityllumazine synthase: DOS48_05850.
Step 7: 6,7-Dimethyl-8-(D-ribityl)lumazine <=> Riboflavin. 2 6,7-Dimethyl-8-(D-ribityl)lumazine <=> Riboflavin + 5-Amino-6-(1-D-ribitylamino)uracil (R00066, EC 2.5.1.9). Catalysed by riboflavin synthase: DOS48_00990.
Step 8: Riboflavin <=> FMN. Reaction R00549.
Step 9: FMN <=> FAD. ATP + FMN <=> Diphosphate + FAD (R00161, EC 2.7.7.2). Catalysed by FAD synthetase: DOS48_12180.

## Reaction sequence 41 (genes listed for only part of it)
Step 1: Oxaloacetate + Propanoyl-CoA <=> 2-Methylcitrate. 2-Methylcitrate + CoA <=> Propanoyl-CoA + Oxaloacetate + H2O (R00931, EC 2.3.3.5). Catalysed by 2-methylcitrate synthase: DOS48_03430.
Step 2: 2-Methylcitrate <=> 2-Methyl-trans-aconitate. Reaction R11263.
Step 3: 2-Methyl-trans-aconitate <=> (Z)-But-2-ene-1,2,3-tricarboxylate. Reaction R11264.
Step 4: (Z)-But-2-ene-1,2,3-tricarboxylate <=> (2S,3R)-3-Hydroxybutane-1,2,3-tricarboxylate. Reaction R04425.
Step 5: (2S,3R)-3-Hydroxybutane-1,2,3-tricarboxylate <=> Succinate. (2S,3R)-3-Hydroxybutane-1,2,3-tricarboxylate <=> Pyruvate + Succinate (R00409, EC 4.1.3.30). Catalysed by isocitrate/methylisocitrate lyase: DOS48_10385.
Step 6: Succinate <=> Fumarate. Reaction R02164 (DOS48_09620, DOS48_13615, DOS48_09615, sdhC, DOS48_09610), as in step 8 of reaction sequence 1.
Step 7: Fumarate <=> (S)-Malate. Reaction R01082 (aspA), as in step 9 of reaction sequence 1.
Step 8: (S)-Malate <=> Oxaloacetate. Reaction R00342 (DOS48_13275), as in step 10 of reaction sequence 1.

## Reaction sequence 42 (genes listed for only part of it)
Step 1: L-2-Aminoadipate <=> LysW-gamma-L-alpha-aminoadipate. Reaction R09775.
Step 2: LysW-gamma-L-alpha-aminoadipate <=> LysW-gamma-L-alpha-aminoadipyl 6-phosphate. LysW-gamma-L-alpha-aminoadipate + ATP <=> LysW-gamma-L-alpha-aminoadipyl 6-phosphate + ADP (R09776, EC 2.7.2.17). Catalysed by [amino group carrier protein]-L-2-aminoadipate/L-glutamate 6-kinase: DOS48_13125.
Step 3: LysW-gamma-L-alpha-aminoadipyl 6-phosphate <=> LysW-gamma-L-alpha-aminoadipate 6-semialdehyde. LysW-gamma-L-alpha-aminoadipyl 6-phosphate + NADPH + H+ <=> LysW-gamma-L-alpha-aminoadipate 6-semialdehyde + NADP+ + Orthophosphate (R09777, EC 1.2.1.103). Catalysed by [amino group carrier protein]-6-phospho-L-2-aminoadipate/5-phospho-L-glutamate reductase: DOS48_13130.
Step 4: LysW-gamma-L-alpha-aminoadipate 6-semialdehyde <=> LysW-gamma-L-lysine. LysW-gamma-L-alpha-aminoadipate 6-semialdehyde + L-Glutamate <=> LysW-gamma-L-lysine + 2-Oxoglutarate (R09778, EC 2.6.1.118). Catalysed by [amino-group carrier protein]-gamma-(L-lysyl/L-ornithyl)-L-glutamate aminotransferase: DOS48_13120.
Step 5: LysW-gamma-L-lysine <=> L-Lysine. LysW-gamma-L-lysine + H2O <=> L-Lysine + alpha-Aminoadipate carrier protein LysW (R09779, EC 3.5.1.130). Catalysed by [amino group carrier protein]-lysine/ornithine hydrolase: DOS48_13115.

## Reaction sequence 43 (genes listed for only part of it)
Step 1: IMP <=> Xanthosine 5'-phosphate. IMP + NAD+ + H2O <=> Xanthosine 5'-phosphate + NADH + H+ (R01130, EC 1.1.1.205). Catalysed by IMP dehydrogenase: DOS48_04445.
Step 2: Xanthosine 5'-phosphate <=> GMP. ATP + Xanthosine 5'-phosphate + Ammonia <=> AMP + Diphosphate + GMP (R01230, EC 6.3.5.2). Catalysed by GMP synthase (glutamine-hydrolysing): DOS48_02710, DOS48_03420, DOS48_13015. Alternatively: ATP + Xanthosine 5'-phosphate + L-Glutamine + H2O <=> AMP + Diphosphate + GMP + L-Glutamate (R01231, EC 6.3.5.2). Catalysed by GMP synthase (glutamine-hydrolysing): DOS48_02710, DOS48_03420, DOS48_13015.
Step 3: GMP <=> GDP. Reaction R00332.
Step 4: GDP <=> GTP. ATP + GDP <=> ADP + GTP (R00330, EC 2.7.4.6). Catalysed by nucleoside-diphosphate kinase: DOS48_08875.

## Reaction sequence 44 (genes listed for only part of it)
Step 1: L-Leucine <=> 4-Methyl-2-oxopentanoate. L-Leucine + 2-Oxoglutarate <=> 4-Methyl-2-oxopentanoate + L-Glutamate (R01090, EC 2.6.1.42). Catalysed by branched-chain amino acid aminotransferase: DOS48_01335, DOS48_02380.
Step 2: 4-Methyl-2-oxopentanoate + Enzyme N6-(lipoyl)lysine => [Dihydrolipoyllysine-residue (2-methylpropanoyl)transferase] S-(3-methylbutanoyl)dihydrolipoyllysine. Reaction R07601 then R07602.
Step 3: [Dihydrolipoyllysine-residue (2-methylpropanoyl)transferase] S-(3-methylbutanoyl)dihydrolipoyllysine <=> 3-Methylbutanoyl-CoA + Enzyme N6-(dihydrolipoyl)lysine. Reaction R04097.
Step 4: Enzyme N6-(dihydrolipoyl)lysine <=> Enzyme N6-(lipoyl)lysine. Reaction R07618 (lpdA), as in step 6 of reaction sequence 1.
Step 5: From the product of step 3: 3-Methylbutanoyl-CoA <=> 3-Methylcrotonyl-CoA. 3-Methylbutanoyl-CoA + FAD <=> 3-Methylcrotonyl-CoA + FADH2 (R04095, EC 1.3.8.7). Catalysed by acyl-CoA dehydrogenase: DOS48_06335, DOS48_07205.
Step 6: 3-Methylcrotonyl-CoA <=> 3-Methylglutaconyl-CoA. Reaction R04138.
Step 7: 3-Methylglutaconyl-CoA <=> (S)-3-Hydroxy-3-methylglutaryl-CoA. Reaction R02085.
Step 8: (S)-3-Hydroxy-3-methylglutaryl-CoA <=> Acetoacetate. (S)-3-Hydroxy-3-methylglutaryl-CoA <=> Acetyl-CoA + Acetoacetate (R01360, EC 4.1.3.4). Catalysed by hydroxymethylglutaryl-CoA lyase: DOS48_11120.

## Reaction sequence 45
Step 1: Glycine + Lipoylprotein <=> [Protein]-S8-aminomethyldihydrolipoyllysine + CO2 (R03425, EC 1.4.4.2). Catalysed by glycine cleavage system P protein (glycine dehydrogenase) subunit 1: DOS48_07875.
Step 2: [Protein]-S8-aminomethyldihydrolipoyllysine + Tetrahydrofolate <=> Dihydrolipoylprotein + 5,10-Methylenetetrahydrofolate + Ammonia (R04125, EC 2.1.2.10). Catalysed by glycine cleavage system T protein (aminomethyltransferase): DOS48_01610, gcvT (DOS48_06005).
Step 3: Dihydrolipoylprotein <=> Lipoylprotein. Dihydrolipoylprotein + NAD+ <=> Lipoylprotein + NADH + H+ (R03815, EC 1.8.1.4). Catalysed by dihydrolipoyl dehydrogenase: lpdA.
Step 4: From the substrate of step 2: Glycine + Tetrahydrofolate <=> Ammonia + 5,10-Methylenetetrahydrofolate. Glycine + Tetrahydrofolate + NAD+ <=> 5,10-Methylenetetrahydrofolate + Ammonia + CO2 + NADH + H+ (R01221, EC 1.4.1.27). Catalysed by glycine cleavage system P protein (glycine dehydrogenase) subunit 1: DOS48_07875; dihydrolipoyl dehydrogenase: lpdA; glycine cleavage system T protein (aminomethyltransferase): DOS48_01610, gcvT; glycine cleavage system H protein: gcvH (DOS48_07870).

## Reaction sequence 46
Step 1: Chorismate <=> Prephenate (R01715, EC 5.4.99.5). Catalysed by chorismate mutase: DOS48_09025.
Step 2: Prephenate <=> Phenylpyruvate. Prephenate <=> Phenylpyruvate + H2O + CO2 (R01373, EC 4.2.1.51). Catalysed by prephenate dehydratase: DOS48_01290.
Step 3: Phenylpyruvate <=> L-Phenylalanine. L-Phenylalanine + 2-Oxoglutarate <=> Phenylpyruvate + L-Glutamate (R00694, EC 2.6.1.1, 2.6.1.9). Catalysed by aspartate aminotransferase: DOS48_03525, DOS48_05845, DOS48_06860; histidinol-phosphate aminotransferase: DOS48_06405.

## Reaction sequence 47
Step 1: Chorismate <=> Prephenate. Reaction R01715 (DOS48_09025), as in step 1 of reaction sequence 46.
Step 2: Prephenate <=> 3-(4-Hydroxyphenyl)pyruvate. Prephenate + NAD+ <=> 3-(4-Hydroxyphenyl)pyruvate + CO2 + NADH + H+ (R01728, EC 1.3.1.12). Catalysed by prephenate dehydrogenase: DOS48_04385.
Step 3: 3-(4-Hydroxyphenyl)pyruvate <=> L-Tyrosine. L-Tyrosine + 2-Oxoglutarate <=> 3-(4-Hydroxyphenyl)pyruvate + L-Glutamate (R00734, EC 2.6.1.1, 2.6.1.9). Catalysed by aspartate aminotransferase: DOS48_03525, DOS48_05845, DOS48_06860; histidinol-phosphate aminotransferase: DOS48_06405.

## Reaction sequence 48 (genes listed for only part of it)
Step 1: L-Glutamate <=> 4-Aminobutanoate. Reaction R00261.
Step 2: 4-Aminobutanoate <=> Succinate semialdehyde. 4-Aminobutanoate + 2-Oxoglutarate <=> Succinate semialdehyde + L-Glutamate (R01648, EC 2.6.1.19). Catalysed by 4-aminobutyrate aminotransferase: DOS48_10965.
Step 3: Succinate semialdehyde <=> Succinate. Succinate semialdehyde + NAD+ + H2O <=> Succinate + NADH + H+ (R00713, EC 1.2.1.16). Catalysed by succinate-semialdehyde dehydrogenase / glutarate-semialdehyde dehydrogenase: gabD2 (DOS48_07970). Alternatively: Succinate semialdehyde + NADP+ + H2O <=> Succinate + NADPH + H+ (R00714, EC 1.2.1.16, 1.2.1.79). Catalysed by succinate-semialdehyde dehydrogenase / glutarate-semialdehyde dehydrogenase: gabD2.

## Reaction sequence 49 (genes listed for only part of it)
Step 1: L-Methionine <=> S-Adenosyl-L-methionine. Orthophosphate + Diphosphate + S-Adenosyl-L-methionine <=> ATP + L-Methionine + H2O (R00177, EC 2.5.1.6). Catalysed by S-adenosylmethionine synthetase: DOS48_06865.
Step 2: S-Adenosyl-L-methionine <=> S-Adenosyl-L-homocysteine. S-Adenosyl-L-methionine + DNA cytosine <=> S-Adenosyl-L-homocysteine + 5-Methylcytosine in DNA (R04858, EC 2.1.1.37). Catalysed by DNA (cytosine-5)-methyltransferase 1: DOS48_06585, DOS48_06625.
Step 3: S-Adenosyl-L-homocysteine <=> L-Homocysteine. S-Adenosyl-L-homocysteine + H2O <=> Adenosine + L-Homocysteine (R00192, EC 3.13.2.1). Catalysed by adenosylhomocysteinase: DOS48_00340.
Step 4: L-Serine + L-Homocysteine <=> L-Cystathionine. Reaction R01290.

## Reaction sequence 50 (genes listed for only part of it)
Step 1: D-Gluconic acid <=> 2-Dehydro-3-deoxy-D-gluconate. Reaction R01538 (DOS48_06235), as in step 1 of reaction sequence 12.
Step 2: 2-Dehydro-3-deoxy-D-gluconate <=> D-Glyceraldehyde + Pyruvate. Reaction R08570.
Step 3: New starting compound: D-Galactonate <=> 2-Dehydro-3-deoxy-D-galactonate. D-Galactonate <=> 2-Dehydro-3-deoxy-D-galactonate + H2O (R03033, EC 4.2.1.140, 4.2.1.6). Catalysed by galactonate dehydratase: DOS48_10030; gluconate/galactonate dehydratase: DOS48_06235.
Step 4: 2-Dehydro-3-deoxy-D-galactonate <=> D-Glyceraldehyde + Pyruvate. Reaction R10616.
Step 5: D-Glyceraldehyde <=> D-Glycerate. D-Glyceraldehyde + H2O + Oxidized ferredoxin <=> D-Glycerate + H+ + Reduced ferredoxin (R08571, EC 1.2.7.5). Catalysed by aldehyde:ferredoxin oxidoreductase: DOS48_06760, DOS48_07035, DOS48_09975.

## Reaction sequence 51 (genes listed for only part of it)
Step 1: Tetrahydrofolate <=> 5,10-Methylenetetrahydrofolate. Reaction R00945 (DOS48_10625), as in step 1 of reaction sequence 36.
Step 2: 5,10-Methylenetetrahydrofolate <=> 5,10-Methenyltetrahydrofolate. 5,10-Methylenetetrahydrofolate + NADP+ <=> 5,10-Methenyltetrahydrofolate + NADPH (R01220, EC 1.5.1.5). Catalysed by methylenetetrahydrofolate dehydrogenase (NADP+) / methenyltetrahydrofolate cyclohydrolase: DOS48_07815.
Step 3: 5,10-Methenyltetrahydrofolate <=> 10-Formyltetrahydrofolate. 5,10-Methenyltetrahydrofolate + H2O <=> 10-Formyltetrahydrofolate + H+ (R01655, EC 3.5.4.9). Catalysed by methylenetetrahydrofolate dehydrogenase (NADP+) / methenyltetrahydrofolate cyclohydrolase: DOS48_07815.
Step 4: 10-Formyltetrahydrofolate <=> Tetrahydrofolate. Reaction R00943.

## Reaction sequence 52 (genes listed for only part of it)
Step 1: beta-D-Glucose 6-phosphate <=> D-Glucono-1,5-lactone 6-phosphate. beta-D-Glucose 6-phosphate + NAD+ <=> D-Glucono-1,5-lactone 6-phosphate + NADH + H+ (R10907, EC 1.1.1.388). Catalysed by NAD+ dependent glucose-6-phosphate dehydrogenase: DOS48_00600.
Step 2: D-Glucono-1,5-lactone 6-phosphate <=> 6-Phospho-D-gluconate. Reaction R02035.
Step 3: 6-Phospho-D-gluconate <=> D-Ribulose 5-phosphate. 6-Phospho-D-gluconate + NADP+ <=> D-Ribulose 5-phosphate + CO2 + NADPH + H+ (R01528, EC 1.1.1.44). Catalysed by 6-phosphogluconate dehydrogenase: gnd (DOS48_07890). Alternatively: 6-Phospho-D-gluconate + NAD+ <=> D-Ribulose 5-phosphate + CO2 + NADH + H+ (R10221, EC 1.1.1.343). Catalysed by 6-phosphogluconate dehydrogenase: gnd.

## Reaction sequence 53 (genes listed for only part of it)
Step 1: Betaine <=> N,N-Dimethylglycine. Reaction R13016.
Step 2: N,N-Dimethylglycine <=> Sarcosine. Reaction R01564 or R01565 or R13028.
Step 3: Sarcosine <=> Glycine. Sarcosine + H2O + Oxygen <=> Glycine + Formaldehyde + Hydrogen peroxide (R00610, EC 1.5.3.1). Catalysed by sarcosine oxidase: DOS48_04665.
Step 4: Glycine <=> L-Serine. Reaction R00945 (DOS48_10625), as in step 1 of reaction sequence 36.
Step 5: L-Serine <=> Pyruvate. L-Serine <=> Pyruvate + Ammonia (R00220, EC 4.3.1.19). Catalysed by threonine dehydratase: DOS48_01710.

## Reaction sequence 54 (genes listed for only part of it)
Step 1: Glycine + NAD+ <=> ADP-5-ethyl-4-methylthiazole-2-carboxylate. Reaction R12026.
Step 2: ADP-5-ethyl-4-methylthiazole-2-carboxylate <=> 2-(2-Carboxy-4-methylthiazol-5-yl)ethyl phosphate. Reaction R10711.
Step 3: New starting compound: Aminoimidazole ribotide <=> 4-Amino-2-methyl-5-(phosphooxymethyl)pyrimidine. Reaction R03472.
Step 4: 4-Amino-2-methyl-5-(phosphooxymethyl)pyrimidine <=> 4-Amino-5-hydroxymethyl-2-methylpyrimidine diphosphate. Reaction R04509 (thiD), as in step 3 of reaction sequence 23.
Step 5: 4-Amino-5-hydroxymethyl-2-methylpyrimidine diphosphate + 2-(2-Carboxy-4-methylthiazol-5-yl)ethyl phosphate <=> Thiamin monophosphate. 4-Amino-5-hydroxymethyl-2-methylpyrimidine diphosphate + 2-(2-Carboxy-4-methylthiazol-5-yl)ethyl phosphate <=> Thiamin monophosphate + Diphosphate + CO2 (R10712, EC 2.5.1.3). Catalysed by thiamine-phosphate pyrophosphorylase: thiE; hydroxymethylpyrimidine kinase / phosphomethylpyrimidine kinase / thiamine-phosphate diphosphorylase: thiD.
Step 6: Thiamin monophosphate <=> Thiamin diphosphate. ATP + Thiamin monophosphate <=> ADP + Thiamin diphosphate (R00617, EC 2.7.4.16). Catalysed by thiamine-monophosphate kinase: thiL (DOS48_10375).

## Reaction sequence 55 (genes listed for only part of it)
Step 1: D-Fructose 6-phosphate <=> D-Glucosamine 6-phosphate. Reaction R00768 (glmS), as in step 1 of reaction sequence 22.
Step 2: D-Glucosamine 6-phosphate <=> D-Galactosamine 6-phosphate. Reaction R12220.
Step 3: D-Galactosamine 6-phosphate <=> alpha-D-Galactosamine 1-phosphate. Reaction R12221.
Step 4: alpha-D-Galactosamine 1-phosphate <=> N-Acetyl-alpha-D-galactosamine 1-phosphate. Acetyl-CoA + alpha-D-Galactosamine 1-phosphate <=> CoA + N-Acetyl-alpha-D-galactosamine 1-phosphate (R12242, EC 2.3.1.276). Catalysed by UDP-N-acetylglucosamine diphosphorylase / glucose-1-phosphate thymidylyltransferase / UDP-N-acetylgalactosamine diphosphorylase / glucosamine-1-phosphate N-acetyltransferase / galactosamine-1-phosphate N-acetyltransferase: DOS48_05080.
Step 5: N-Acetyl-alpha-D-galactosamine 1-phosphate <=> UDP-N-acetyl-D-galactosamine. UTP + N-Acetyl-alpha-D-galactosamine 1-phosphate <=> Diphosphate + UDP-N-acetyl-D-galactosamine (R10183, EC 2.7.7.83). Catalysed by UDP-N-acetylglucosamine diphosphorylase / glucose-1-phosphate thymidylyltransferase / UDP-N-acetylgalactosamine diphosphorylase / glucosamine-1-phosphate N-acetyltransferase / galactosamine-1-phosphate N-acetyltransferase: DOS48_05080.

## Reaction sequence 56 (genes listed for only part of it)
Step 1: 3-Phospho-D-glycerate <=> 3-Phosphonooxypyruvate. 3-Phospho-D-glycerate + NAD+ <=> 3-Phosphonooxypyruvate + NADH + H+ (R01513, EC 1.1.1.95). Catalysed by D-3-phosphoglycerate dehydrogenase / 2-oxoglutarate reductase: DOS48_01930, DOS48_13545.
Step 2: 3-Phosphonooxypyruvate <=> O-Phospho-L-serine. Reaction R04173.
Step 3: O-Phospho-L-serine <=> L-Serine. O-Phospho-L-serine + H2O <=> L-Serine + Orthophosphate (R00582, EC 3.1.3.3). Catalysed by phosphoserine phosphatase: serB (DOS48_13590).

## Reaction sequence 57 (genes listed for only part of it)
Step 1: L-Arginine <=> Agmatine. L-Arginine <=> Agmatine + CO2 (R00566, EC 4.1.1.19). Catalysed by arginine decarboxylase: DOS48_10745.
Step 2: Agmatine <=> Putrescine. Agmatine + H2O <=> Putrescine + Urea (R01157, EC 3.5.3.11). Catalysed by agmatinase: speB (DOS48_07995).
Step 3: New starting compound: S-Adenosyl-L-methionine <=> S-Adenosylmethioninamine. Reaction R00178.
Step 4: S-Adenosylmethioninamine + Putrescine <=> Spermidine. Reaction R01920.

## Reaction sequence 58 (genes listed for only part of it)
Step 1: Octanoyl-[acp] <=> [Lipoyl-carrier protein E2]-N6-octanoyl-L-lysine. Reaction R12427.
Step 2: [Lipoyl-carrier protein E2]-N6-octanoyl-L-lysine <=> Enzyme N6-(dihydrolipoyl)lysine. [Lipoyl-carrier protein E2]-N6-octanoyl-L-lysine + [Fe-S] cluster scaffold protein carrying a [4Fe-4S]2+ cluster + 2 S-Adenosyl-L-methionine + 2 Reduced [2Fe-2S] ferredoxin + 8 H+ <=> Enzyme N6-(dihydrolipoyl)lysine + [Fe-S] cluster scaffold protein + 2 Hydrogen sulfide + 4 Fe2+ + 2 L-Methionine + 2 5'-Deoxyadenosine + 2 Oxidized [2Fe-2S] ferredoxin (R12423, EC 2.8.1.8). Catalysed by lipoyl synthase: lipA (DOS48_10110).
Step 3: From the substrate of step 1: Octanoyl-[acp] <=> [Glycine cleavage system H]-N6-octanoyl-L-lysine. Reaction R12428.
Step 4: [Glycine cleavage system H]-N6-octanoyl-L-lysine <=> Dihydrolipoylprotein. [Glycine cleavage system H]-N6-octanoyl-L-lysine + [Fe-S] cluster scaffold protein carrying a [4Fe-4S]2+ cluster + 2 S-Adenosyl-L-methionine + 2 Reduced [2Fe-2S] ferredoxin + 8 H+ <=> Dihydrolipoylprotein + [Fe-S] cluster scaffold protein + 2 Hydrogen sulfide + 4 Fe2+ + 2 L-Methionine + 2 5'-Deoxyadenosine + 2 Oxidized [2Fe-2S] ferredoxin (R12424, EC 2.8.1.8). Catalysed by lipoyl synthase: lipA.

## Reaction sequence 59 (genes listed for only part of it)
Step 1: UDP-N,N'-diacetylbacillosamine <=> 2,4-Diacetamido-2,4,6-trideoxy-D-mannopyranose. UDP-N,N'-diacetylbacillosamine + H2O <=> UDP + 2,4-Diacetamido-2,4,6-trideoxy-D-mannopyranose (R10187, EC 3.2.1.184). Catalysed by GDP/UDP-N,N'-diacetylbacillosamine 2-epimerase (hydrolysing): neuC (DOS48_05295).
Step 2: 2,4-Diacetamido-2,4,6-trideoxy-D-mannopyranose <=> N,N'-Diacetyllegionaminate. 2,4-Diacetamido-2,4,6-trideoxy-D-mannopyranose + Phosphoenolpyruvate + H2O <=> N,N'-Diacetyllegionaminate + Orthophosphate (R10304, EC 2.5.1.101). Catalysed by N,N'-diacetyllegionaminate synthase: neuB (DOS48_05315).
Step 3: N,N'-Diacetyllegionaminate <=> CMP-N,N'-diacetyllegionaminate. Reaction R10182.

## Reaction sequence 60 (genes listed for only part of it)
Step 1: Lycopene <=> gamma-Carotene (R05341, EC 5.5.1.19). Catalysed by lycopene beta-cyclase: DOS48_13595.
Step 2: gamma-Carotene <=> beta-Carotene (R03824, EC 5.5.1.19). Catalysed by lycopene beta-cyclase: DOS48_13595.
Step 3: beta-Carotene => beta-Cryptoxanthin. Reaction R07558.
Step 4: beta-Cryptoxanthin => Zeaxanthin. Reaction R07559.

## Further reactions
* Acetoacetyl-[acp] <=> (3R)-3-Hydroxybutanoyl-[acyl-carrier protein]. (3R)-3-Hydroxybutanoyl-[acyl-carrier protein] + NADP+ <=> Acetoacetyl-[acp] + NADPH + H+ (R04533, EC 1.1.1.100). Catalysed by 3-oxoacyl-[acyl-carrier protein] reductase: DOS48_10395, DOS48_11155.
* 3-Oxohexanoyl-[acp] <=> (3R)-3-Hydroxyhexanoyl-[acyl-carrier protein]. (3R)-3-Hydroxyhexanoyl-[acyl-carrier protein] + NADP+ <=> 3-Oxohexanoyl-[acp] + NADPH + H+ (R04953, EC 1.1.1.100). Catalysed by 3-oxoacyl-[acyl-carrier protein] reductase: DOS48_10395, DOS48_11155.
* 3-Oxooctanoyl-[acp] <=> (3R)-3-Hydroxyoctanoyl-[acyl-carrier protein]. (3R)-3-Hydroxyoctanoyl-[acyl-carrier protein] + NADP+ <=> 3-Oxooctanoyl-[acp] + NADPH + H+ (R04536, EC 1.1.1.100). Catalysed by 3-oxoacyl-[acyl-carrier protein] reductase: DOS48_10395, DOS48_11155.
* 3-Oxodecanoyl-[acp] <=> (3R)-3-Hydroxydecanoyl-[acyl-carrier protein]. (3R)-3-Hydroxydecanoyl-[acyl-carrier protein] + NADP+ <=> 3-Oxodecanoyl-[acp] + NADPH (R04534, EC 1.1.1.100). Catalysed by 3-oxoacyl-[acyl-carrier protein] reductase: DOS48_10395, DOS48_11155.
* 3-Oxododecanoyl-[acp] <=> (3R)-3-Hydroxydodecanoyl-[acyl-carrier protein]. (3R)-3-Hydroxydodecanoyl-[acyl-carrier protein] + NADP+ <=> 3-Oxododecanoyl-[acp] + NADPH + H+ (R04964, EC 1.1.1.100). Catalysed by 3-oxoacyl-[acyl-carrier protein] reductase: DOS48_10395, DOS48_11155.
* 3-Oxotetradecanoyl-[acp] <=> (3R)-3-Hydroxytetradecanoyl-[acyl-carrier protein]. (3R)-3-Hydroxytetradecanoyl-[acyl-carrier protein] + NADP+ <=> 3-Oxotetradecanoyl-[acp] + NADPH + H+ (R04566, EC 1.1.1.100). Catalysed by 3-oxoacyl-[acyl-carrier protein] reductase: DOS48_10395, DOS48_11155.
* 3-Oxohexadecanoyl-[acp] <=> (3R)-3-Hydroxypalmitoyl-[acyl-carrier protein]. (3R)-3-Hydroxypalmitoyl-[acyl-carrier protein] + NADP+ <=> 3-Oxohexadecanoyl-[acp] + NADPH + H+ (R04543, EC 1.1.1.100). Catalysed by 3-oxoacyl-[acyl-carrier protein] reductase: DOS48_10395, DOS48_11155.
* Acetyl-CoA <=> Malonyl-CoA. ATP + Acetyl-CoA + HCO3- <=> ADP + Orthophosphate + Malonyl-CoA (R00742, EC 6.4.1.2). Catalysed by acetyl-CoA/propionyl-CoA/long-chain acyl-CoA carboxylase, biotin carboxylase, biotin carboxyl carrier protein: DOS48_12845; acetyl-CoA/propionyl-CoA carboxylase carboxyl transferase subunit: DOS48_12830; acetyl-CoA/propionyl-CoA carboxylase, PccX subunit: DOS48_12835.
* trans,trans-Farnesyl diphosphate <=> Presqualene diphosphate. 2 trans,trans-Farnesyl diphosphate <=> Diphosphate + Presqualene diphosphate (R00702, EC 2.5.1.21). Catalysed by farnesyl-diphosphate farnesyltransferase: DOS48_04460.
* Presqualene diphosphate <=> Squalene. Presqualene diphosphate + NADPH + H+ <=> Diphosphate + Squalene + NADP+ (R02872, EC 2.5.1.21). Catalysed by farnesyl-diphosphate farnesyltransferase: DOS48_04460.
* 3-Oxo-OPC8-CoA <=> OPC6-CoA. OPC6-CoA + Acetyl-CoA <=> CoA + 3-Oxo-OPC8-CoA (R07891, EC 2.3.1.16). Catalysed by acetyl-CoA acyltransferase: DOS48_08900, DOS48_13895.
* 3-Oxo-OPC6-CoA <=> OPC4-CoA. OPC4-CoA + Acetyl-CoA <=> CoA + 3-Oxo-OPC6-CoA (R07895, EC 2.3.1.16). Catalysed by acetyl-CoA acyltransferase: DOS48_08900, DOS48_13895.
* 3-Oxo-OPC4-CoA <=> (+)-7-Isojasmonic acid CoA. (+)-7-Isojasmonic acid CoA + Acetyl-CoA <=> CoA + 3-Oxo-OPC4-CoA (R07899, EC 2.3.1.16). Catalysed by acetyl-CoA acyltransferase: DOS48_08900, DOS48_13895.
* (R)-3-Hydroxybutanoyl-CoA <=> Crotonoyl-CoA. (R)-3-Hydroxybutanoyl-CoA <=> Crotonoyl-CoA + H2O (R03027, EC 4.2.1.55). Catalysed by 3-hydroxybutyryl-CoA dehydratase: DOS48_07440.
* (2S)-Ethylmalonyl-CoA <=> (2R)-Ethylmalonyl-CoA (R09979, EC 5.1.99.1). Catalysed by methylmalonyl-CoA/ethylmalonyl-CoA epimerase: mce, DOS48_13860.
* 2-Oxoglutarate <=> L-Glutamate. L-Glutamate + NADP+ + H2O <=> 2-Oxoglutarate + Ammonia + NADPH + H+ (R00248, EC 1.4.1.3). Catalysed by glutamate dehydrogenase (NAD(P)+): DOS48_04190, DOS48_04485.
* D-Fructose 1,6-bisphosphate <=> D-Fructose 6-phosphate. D-Fructose 1,6-bisphosphate + H2O <=> D-Fructose 6-phosphate + Orthophosphate (R00762, EC 3.1.3.11). Catalysed by fructose-1,6-bisphosphatase I: DOS48_12430.
* D-Erythrose 4-phosphate + Glycerone phosphate <=> Sedoheptulose 1,7-bisphosphate. Sedoheptulose 1,7-bisphosphate <=> Glycerone phosphate + D-Erythrose 4-phosphate (R01829, EC 4.1.2.13). Catalysed by fructose-bisphosphate aldolase, class I: DOS48_12435.
* D-Ribose 5-phosphate <=> D-Ribulose 5-phosphate (R01056, EC 5.3.1.6). Catalysed by ribose 5-phosphate isomerase A: DOS48_13200.
* 7,8-Dihydroneopterin <=> 6-(Hydroxymethyl)-7,8-dihydropterin. 7,8-Dihydroneopterin <=> Glycolaldehyde + 6-(Hydroxymethyl)-7,8-dihydropterin (R03504, EC 4.1.2.25). Catalysed by dihydroneopterin aldolase: DOS48_00360.
* 6-(Hydroxymethyl)-7,8-dihydropterin <=> 6-Hydroxymethyl-7,8-dihydropterin diphosphate. ATP + 6-(Hydroxymethyl)-7,8-dihydropterin <=> AMP + 6-Hydroxymethyl-7,8-dihydropterin diphosphate (R03503, EC 2.7.6.3). Catalysed by 2-amino-4-hydroxy-6-hydroxymethyldihydropteridine diphosphokinase: DOS48_06835.
* 6-(Hydroxymethyl)-7,8-dihydropterin <=> Dihydropteroate. 6-(Hydroxymethyl)-7,8-dihydropterin + 4-Aminobenzoate <=> Dihydropteroate + H2O (R03066, EC 2.5.1.15). Catalysed by dihydrofolate synthase / dihydropteroate synthase: folP (DOS48_01730).
* 6-Hydroxymethyl-7,8-dihydropterin diphosphate <=> Dihydropteroate. 6-Hydroxymethyl-7,8-dihydropterin diphosphate + 4-Aminobenzoate <=> Diphosphate + Dihydropteroate (R03067, EC 2.5.1.15). Catalysed by dihydrofolate synthase / dihydropteroate synthase: folP.
* Dihydropteroate <=> Dihydrofolate. ATP + Dihydropteroate + L-Glutamate <=> ADP + Orthophosphate + Dihydrofolate (R02237, EC 6.3.2.12). Catalysed by dihydrofolate synthase / dihydropteroate synthase: folP.
* Dihydrofolate <=> Tetrahydrofolate. Tetrahydrofolate + NAD+ <=> Dihydrofolate + NADH + H+ (R00936, EC 1.5.1.3). Catalysed by dihydrofolate reductase: DOS48_02050, DOS48_10900.
* Dihydrofolate <=> Tetrahydrofolate. Tetrahydrofolate + NADP+ <=> Dihydrofolate + NADPH + H+ (R00939, EC 1.5.1.3). Catalysed by dihydrofolate reductase: DOS48_02050, DOS48_10900.
* 5'-Methylthioadenosine <=> S-Methyl-5-thio-D-ribose 1-phosphate. 5'-Methylthioadenosine + Orthophosphate <=> Adenine + S-Methyl-5-thio-D-ribose 1-phosphate (R01402, EC 2.4.2.28). Catalysed by 5'-methylthioadenosine phosphorylase: mtnP (DOS48_02110).
* Sirohydrochlorin <=> Cobalt-sirohydrochlorin. Sirohydrochlorin + Cobalt ion <=> Cobalt-sirohydrochlorin + 2 H+ (R05807, EC 4.99.1.3). Catalysed by sirohydrochlorin cobaltochelatase: DOS48_01275.
* Cobyrinate <=> Cob(II)yrinate a,c diamide. Cobyrinate + 2 L-Glutamine + 2 ATP + 2 H2O <=> Cob(II)yrinate a,c diamide + 2 L-Glutamate + 2 ADP + 2 Orthophosphate (R05815, EC 6.3.5.11). Catalysed by cobyrinic acid a,c-diamide synthase: DOS48_01115.
* Geranylgeranyl diphosphate <=> Prephytoene diphosphate. 2 Geranylgeranyl diphosphate <=> Diphosphate + Prephytoene diphosphate (R02065, EC 2.5.1.32). Catalysed by 15-cis-phytoene synthase: DOS48_12520.
* Prephytoene diphosphate <=> 15-cis-Phytoene. Prephytoene diphosphate <=> Diphosphate + 15-cis-Phytoene (R04218, EC 2.5.1.32). Catalysed by 15-cis-phytoene synthase: DOS48_12520.
* 5-Oxopentanoate <=> Glutarate. 5-Oxopentanoate + NAD+ + H2O <=> Glutarate + NADH + H+ (R02401, EC 1.2.1.20). Catalysed by succinate-semialdehyde dehydrogenase / glutarate-semialdehyde dehydrogenase: gabD2.
* Glutaryl-CoA <=> Crotonoyl-CoA. Glutaryl-CoA + Electron-transferring flavoprotein <=> Crotonoyl-CoA + Reduced electron-transferring flavoprotein + CO2 (R02488, EC 1.3.8.6). Catalysed by glutaryl-CoA dehydrogenase: DOS48_03550.
* Hydrogenobyrinate <=> Hydrogenobyrinate a,c diamide. Hydrogenobyrinate + 2 L-Glutamine + 2 ATP + 2 H2O <=> Hydrogenobyrinate a,c diamide + 2 Orthophosphate + 2 L-Glutamate + 2 ADP (R05224, EC 6.3.5.9). Catalysed by cobyrinic acid a,c-diamide synthase: DOS48_01115.
* alpha-D-Glucose 6-phosphate <=> beta-D-Glucose 6-phosphate (R02739, EC 5.3.1.9). Catalysed by glucose-6-phosphate isomerase: DOS48_11480.

This pathway is Metabolic pathways - Halorubrum sp. PV6.
KEGG pathway halp01100
